One subsystem of AGORA2 Streptococcus agalactiae GB00082, a genome-scale metabolic model of Streptococcus agalactiae GB00082, version 2.01: 9 reactions and 11 genes.

reaction | equation | compartment | EC | gene rule | PMID
2-dehydro-3-deoxy-6-phosphogalactonate aldolase | 2-Dehydro-3-deoxy-D-galactonate 6-phosphate <-> Glyceraldehyde 3-phosphate + Pyruvate | cytosol | 4.1.2.21 | SAG0306_RS112180 or folB [WP_000358071.1] | -
Tagatose-bisphosphate aldolase | D-Tagatose 1,6-biphosphate <-> Dihydroxyacetone phosphate + Glyceraldehyde 3-phosphate | cytosol | 4.1.2.40 | SAG0306_RS115750 | -
galactose-6-phosphate isomerase | 6-Phospho-D-galactose <-> D-Tagatose 6-phosphate | cytosol | 5.3.1.26 | SAG0306_RS115765 or SAG0306_RS115760 | -
Galactokinase | ATP + D-Galactose -> ADP + D-galactopyranose 1-phosphate + H+ | cytosol | 2.7.1.6 | - | -
Galactose-1-Phosphate Uridylyltransferase | D-galactopyranose 1-phosphate + H+ + UTP <-> Diphosphate + UDP-D-galactose(2-) | cytosol | 2.7.7.10, 2.7.7.64 | SAG0306_RS114650 | -
UDPglucose 4-Epimerase | UDPglucose <-> UDP-D-galactose(2-) | cytosol | 5.1.3.2 | SAG0306_RS115725 | -
UDPglucose-Hexose-1-Phosphate Uridylyltransferase | D-galactopyranose 1-phosphate + UDPglucose <-> D-Glucose 1-phosphate + UDP-D-galactose(2-) | cytosol | 2.7.7.12 | - | -
UTP-Glucose-1-Phosphate Uridylyltransferase | D-Glucose 1-phosphate + H+ + UTP <-> Diphosphate + UDPglucose | cytosol | 2.7.7.9 | SAG0306_RS120580 or galU [WP_000868271.1] | -
1,4-Lactone hydroxyacylhydrolase | 1,4-Lactone + H2O <-> 4-Hydroxyacid + H+ | cytosol | - | WP_000240202.1 or WP_000332792.1 | -

Subsystem: Galactose metabolism